Thiamine metabolism in Coprococcus catus GD/7
Subsystem of Path2Models BMID000000142522, a genome-scale metabolic model of Coprococcus catus GD/7. It holds 10 reactions and 10 genes.
The model assigns no subsystems; reactions are grouped by the KEGG pathway of their KEGG reaction, so a group may be only a fragment of its pathway. Arrows are two-way because the pipeline did not curate directions.

- Thiamin triphosphate + ADP <=> ATP + Thiamine diphosphate in the intracellular. ATP:thiamine-diphosphate phosphotransferase (EC 2.7.4.15, 2.7.6.2), encoded by CC1_24990.
- H(+) + AMP + Thiamine diphosphate <=> ATP + Thiamine in the intracellular. ATP:thiamine diphosphotransferase (EC 2.7.6.2), encoded by CC1_24990.
- H2O + Thiamine <=> H(+) + 4-amino-5-hydroxymethyl-2-methylpyrimidine + 5-(2-hydroxyethyl)-4-methylthiazole in the intracellular. Thiamin hydrolase (EC 3.5.99.2), encoded by CC1_13460.
- H(+) + ADP + 4-amino-2-methyl-5-phosphonatomethylpyrimidine(2-) <=> ATP + 4-amino-5-hydroxymethyl-2-methylpyrimidine in the intracellular. ATP:4-amino-5-hydroxymethyl-2-methylpyrimidine 5-phosphotransferase (EC 2.7.1.49), encoded by CC1_10440.
- H(+) + ADP + 4-methyl-5-(2-phosphonatooxyethyl)thiazole(2-) <=> ATP + 5-(2-hydroxyethyl)-4-methylthiazole in the intracellular. ATP:4-methyl-5-(2-hydroxyethyl)-thiazole 2-phosphotransferase (EC 2.7.1.50), encoded by CC1_30730.
- Thiamin triphosphate + H2O <=> H(+) + Thiamine diphosphate + phosphate in the intracellular. Thiamin-triphosphate phosphohydrolase (EC 3.6.1.28), encoded by CC1_24990.
- L-cysteine zwitterion + [Enzyme]-cysteine <=> L-alanine zwitterion + [Enzyme]-S-sulfanylcysteine in the intracellular. L-cysteine:[ThiI] sulfurtransferase (EC 2.8.1.7), encoded by CC1_18600 or CC1_23710 or CC1_33970.
- 2-Methyl-4-amino-5-hydroxymethylpyrimidine diphosphate + ADP <=> ATP + 4-amino-2-methyl-5-phosphonatomethylpyrimidine(2-) in the intracellular. ATP:4-amino-2-methyl-5-phosphomethylpyrimidine phosphotransferase (EC 2.7.4.7), encoded by CC1_10440.
- H(+) + 2-Methyl-4-amino-5-hydroxymethylpyrimidine diphosphate + 4-methyl-5-(2-phosphonatooxyethyl)thiazole(2-) <=> diphosphate(3-) + thiamine(1+) monophosphate(2-) in the intracellular. 2-methyl-4-amino-5-hydroxymethylpyrimidine-diphosphate:4-methyl-5-(2-phosphoethyl)-thiazole 2-methyl-4-aminopyridine-5-methenyltransferase (EC 2.5.1.3), encoded by CC1_29720 or CC1_30740.
- H(+) + pyruvate + D-glyceraldehyde 3-phosphate <=> CO(2) + 1-deoxy-D-xylulose 5-phosphate(2-) in the intracellular. 1-Deoxy-D-xylulose-5-phosphate pyruvate-lyase (carboxylating) (EC 2.2.1.7), encoded by CC1_01150.

Genes: CC1_24990, CC1_13460, CC1_18600, CC1_23710, CC1_33970, CC1_30730, CC1_10440, CC1_29720, CC1_30740, CC1_01150